# Metabolic pathways - Xylanimonas protaetiae (part 2 of 6)
KEGG pathway xya01100
Organism: Xylanimonas protaetiae (Prokaryotes > Bacteria > Actinomycetota > Xylanimonas)
The steps and any description are KEGG's general ones. This genome's genes are matched to them by orthology.

## UDP-Glc biosynthesis, Glc => UDP-Glc (module M00549, complete in this genome)
1. alpha-D-Glucose <=> alpha-D-Glucose 6-phosphate. Reaction R01786 (ET471_10505, ET471_15785, ET471_17765), as in step 1 of module M00001. Alternatively: Reaction R02189 (ET471_08715, ET471_16000), as in step 1 of module M00001.
2. alpha-D-Glucose 6-phosphate <=> D-Glucose 1-phosphate. D-Glucose 1-phosphate <=> alpha-D-Glucose 6-phosphate (R00959, EC 5.4.2.2). Catalysed by phosphoglucomutase: ET471_06210.
3. D-Glucose 1-phosphate <=> UDP-glucose. UTP + D-Glucose 1-phosphate <=> Diphosphate + UDP-glucose (R00289, EC 2.7.7.9). Catalysed by UTP--glucose-1-phosphate uridylyltransferase: ET471_14025.

## Leucine biosynthesis, 2-oxoisovalerate => 2-oxoisocaproate (module M00432, complete in this genome)
1. 3-Methyl-2-oxobutanoic acid + Acetyl-CoA <=> alpha-Isopropylmalate. alpha-Isopropylmalate + CoA <=> Acetyl-CoA + 3-Methyl-2-oxobutanoic acid + H2O (R01213, EC 2.3.3.13). Catalysed by 2-isopropylmalate synthase: ET471_00365, leuA (ET471_16765).
2. alpha-Isopropylmalate => (2R,3S)-3-Isopropylmalate. alpha-Isopropylmalate <=> 2-Isopropylmaleate + H2O (R03968, EC 4.2.1.33). Catalysed by 3-isopropylmalate/(R)-2-methylmalate dehydratase large subunit: leuC (ET471_00195); 3-isopropylmalate/(R)-2-methylmalate dehydratase small subunit: leuD (ET471_00190). Then: (2R,3S)-3-Isopropylmalate <=> 2-Isopropylmaleate + H2O (R04001, EC 4.2.1.33). Catalysed by 3-isopropylmalate/(R)-2-methylmalate dehydratase large subunit: leuC; 3-isopropylmalate/(R)-2-methylmalate dehydratase small subunit: leuD.
3. (2R,3S)-3-Isopropylmalate <=> 4-Methyl-2-oxopentanoate. (2R,3S)-3-Isopropylmalate + NAD+ <=> (2S)-2-Isopropyl-3-oxosuccinate + NADH + H+ (R04426, EC 1.1.1.85). Catalysed by 3-isopropylmalate dehydrogenase: ET471_00375. Then: 4-Methyl-2-oxopentanoate + CO2 <=> (2S)-2-Isopropyl-3-oxosuccinate (R01652). Non-enzymatic.

## dTDP-L-Rha biosynthesis, Glc-1P => dTDP-L-Rha (module M00793, complete in this genome)
1. D-Glucose 1-phosphate <=> dTDP-glucose. dTTP + D-Glucose 1-phosphate <=> Diphosphate + dTDP-glucose (R02328, EC 2.7.7.24). Catalysed by glucose-1-phosphate thymidylyltransferase: rfbA (ET471_01565).
2. dTDP-glucose <=> dTDP-4-oxo-6-deoxy-D-glucose. dTDP-glucose <=> dTDP-4-oxo-6-deoxy-D-glucose + H2O (R06513, EC 4.2.1.46). Catalysed by dTDP-glucose 4,6-dehydratase: rfbB (ET471_01780), ET471_14895.
3. dTDP-4-oxo-6-deoxy-D-glucose <=> dTDP-4-dehydro-beta-L-rhamnose (R06514, EC 5.1.3.13). Catalysed by dTDP-4-dehydrorhamnose 3,5-epimerase: ET471_01575, ET471_02325.
4. dTDP-4-dehydro-beta-L-rhamnose <=> dTDP-L-rhamnose. dTDP-L-rhamnose + NADP+ <=> dTDP-4-dehydro-beta-L-rhamnose + NADPH + H+ (R02777, EC 1.1.1.133). Catalysed by dTDP-4-dehydrorhamnose reductase: rfbD (ET471_01570).

## Lipoic acid biosynthesis, plants and bacteria, octanoyl-ACP => dihydrolipoyl-E2/H (module M00881, complete in this genome)
1. Octanoyl-[acp] <=> [Lipoyl-carrier protein E2]-N6-octanoyl-L-lysine. Octanoyl-[acp] + Lipoyl-carrier protein E2 <=> [Lipoyl-carrier protein E2]-N6-octanoyl-L-lysine + Acyl-carrier protein (R12427, EC 2.3.1.181). Catalysed by lipoyl(octanoyl) transferase: lipB (ET471_15945).
2. [Lipoyl-carrier protein E2]-N6-octanoyl-L-lysine <=> Enzyme N6-(dihydrolipoyl)lysine. [Lipoyl-carrier protein E2]-N6-octanoyl-L-lysine + [Fe-S] cluster scaffold protein carrying a [4Fe-4S]2+ cluster + 2 S-Adenosyl-L-methionine + 2 Reduced [2Fe-2S] ferredoxin + 8 H+ <=> Enzyme N6-(dihydrolipoyl)lysine + [Fe-S] cluster scaffold protein + 2 Hydrogen sulfide + 4 Fe2+ + 2 L-Methionine + 2 5'-Deoxyadenosine + 2 Oxidized [2Fe-2S] ferredoxin (R12423, EC 2.8.1.8). Catalysed by lipoyl synthase: lipA (ET471_15950).
3. From the substrate of step 1: Octanoyl-[acp] <=> [Glycine cleavage system H]-N6-octanoyl-L-lysine. Octanoyl-[acp] + Glycine cleavage system H <=> [Glycine cleavage system H]-N6-octanoyl-L-lysine + Acyl-carrier protein (R12428, EC 2.3.1.181). Catalysed by lipoyl(octanoyl) transferase: lipB.
4. [Glycine cleavage system H]-N6-octanoyl-L-lysine <=> Dihydrolipoylprotein. [Glycine cleavage system H]-N6-octanoyl-L-lysine + [Fe-S] cluster scaffold protein carrying a [4Fe-4S]2+ cluster + 2 S-Adenosyl-L-methionine + 2 Reduced [2Fe-2S] ferredoxin + 8 H+ <=> Dihydrolipoylprotein + [Fe-S] cluster scaffold protein + 2 Hydrogen sulfide + 4 Fe2+ + 2 L-Methionine + 2 5'-Deoxyadenosine + 2 Oxidized [2Fe-2S] ferredoxin (R12424, EC 2.8.1.8). Catalysed by lipoyl synthase: lipA.

## Thiamine salvage pathway, HMP/HET => TMP (module M00899, complete in this genome)
1. 5-(2-Hydroxyethyl)-4-methylthiazole <=> 4-Methyl-5-(2-phosphooxyethyl)thiazole. ATP + 5-(2-Hydroxyethyl)-4-methylthiazole <=> ADP + 4-Methyl-5-(2-phosphooxyethyl)thiazole (R04448, EC 2.7.1.50). Catalysed by hydroxyethylthiazole kinase: ET471_11435.
2. New starting compound: 4-Amino-5-hydroxymethyl-2-methylpyrimidine <=> 4-Amino-2-methyl-5-(phosphooxymethyl)pyrimidine. ATP + 4-Amino-5-hydroxymethyl-2-methylpyrimidine <=> ADP + 4-Amino-2-methyl-5-(phosphooxymethyl)pyrimidine (R03471, EC 2.7.1.49). Catalysed by hydroxymethylpyrimidine/phosphomethylpyrimidine kinase: ET471_11425.
3. 4-Amino-2-methyl-5-(phosphooxymethyl)pyrimidine <=> 4-Amino-5-hydroxymethyl-2-methylpyrimidine diphosphate. ATP + 4-Amino-2-methyl-5-(phosphooxymethyl)pyrimidine <=> ADP + 4-Amino-5-hydroxymethyl-2-methylpyrimidine diphosphate (R04509, EC 2.7.4.7). Catalysed by hydroxymethylpyrimidine/phosphomethylpyrimidine kinase: ET471_11425.
4. 4-Amino-5-hydroxymethyl-2-methylpyrimidine diphosphate + 4-Methyl-5-(2-phosphooxyethyl)thiazole <=> Thiamin monophosphate. 4-Amino-5-hydroxymethyl-2-methylpyrimidine diphosphate + 4-Methyl-5-(2-phosphooxyethyl)thiazole <=> Diphosphate + Thiamin monophosphate (R03223, EC 2.5.1.3). Catalysed by thiamine-phosphate pyrophosphorylase: thiE (ET471_11430).

## Serine biosynthesis, glycerate-3P => serine (module M00020, complete in this genome)
1. 3-Phospho-D-glycerate <=> 3-Phosphonooxypyruvate. 3-Phospho-D-glycerate + NAD+ <=> 3-Phosphonooxypyruvate + NADH + H+ (R01513, EC 1.1.1.95). Catalysed by D-3-phosphoglycerate dehydrogenase / 2-oxoglutarate reductase: ET471_11760.
2. 3-Phosphonooxypyruvate <=> O-Phospho-L-serine. O-Phospho-L-serine + 2-Oxoglutarate <=> 3-Phosphonooxypyruvate + L-Glutamate (R04173, EC 2.6.1.52). Catalysed by phosphoserine aminotransferase: ET471_02970.
3. O-Phospho-L-serine <=> L-Serine. O-Phospho-L-serine + H2O <=> L-Serine + Orthophosphate (R00582, EC 3.1.3.3). Catalysed by phosphoserine phosphatase: serB (ET471_12835).

## Proline biosynthesis, glutamate => proline (module M00015, complete in this genome)
1. L-Glutamate <=> L-Glutamyl 5-phosphate. ATP + L-Glutamate <=> ADP + L-Glutamyl 5-phosphate (R00239, EC 2.7.2.11). Catalysed by glutamate 5-kinase: ET471_17155.
2. L-Glutamyl 5-phosphate <=> L-Glutamate 5-semialdehyde. L-Glutamate 5-semialdehyde + Orthophosphate + NADP+ <=> L-Glutamyl 5-phosphate + NADPH + H+ (R03313, EC 1.2.1.41). Catalysed by glutamate-5-semialdehyde dehydrogenase: ET471_17145.
3. L-Glutamate 5-semialdehyde <=> (S)-1-Pyrroline-5-carboxylate. L-Glutamate 5-semialdehyde <=> (S)-1-Pyrroline-5-carboxylate + H2O (R03314). Non-enzymatic.
4. (S)-1-Pyrroline-5-carboxylate <=> L-Proline. L-Proline + NADP+ <=> (S)-1-Pyrroline-5-carboxylate + NADPH + H+ (R01251, EC 1.5.1.2). Catalysed by pyrroline-5-carboxylate reductase: proC (ET471_07510).

## Cysteine biosynthesis, serine => cysteine (module M00021, complete in this genome)
1. L-Serine <=> O-Acetyl-L-serine. L-Serine + Acetyl-CoA <=> O-Acetyl-L-serine + CoA (R00586, EC 2.3.1.30). Catalysed by serine O-acetyltransferase: cysE (ET471_10910).
2. O-Acetyl-L-serine + Hydrogen sulfide <=> L-Cysteine. O-Acetyl-L-serine + Hydrogen sulfide <=> L-Cysteine + Acetate (R00897, EC 2.5.1.47). Catalysed by cysteine synthase: cysK (ET471_10915).

## Phosphate acetyltransferase-acetate kinase pathway, acetyl-CoA => acetate (module M00579, complete in this genome)
1. Acetyl-CoA <=> Acetyl phosphate. Acetyl-CoA + Orthophosphate <=> CoA + Acetyl phosphate (R00230, EC 2.3.1.8). Catalysed by phosphate acetyltransferase: ET471_08935.
2. Acetyl phosphate <=> Acetate. ATP + Acetate <=> ADP + Acetyl phosphate (R00315, EC 2.7.2.1). Catalysed by acetate kinase: ET471_08930.

## Proline degradation, proline => glutamate (module M00970, complete in this genome)
1. L-Proline <=> (S)-1-Pyrroline-5-carboxylate. L-Proline + Quinone <=> (S)-1-Pyrroline-5-carboxylate + Hydroquinone (R01253, EC 1.5.5.2). Catalysed by RHH-type transcriptional regulator, proline utilization regulon repressor / proline dehydrogenase / delta 1-pyrroline-5-carboxylate dehydrogenase: ET471_01900.
2. (S)-1-Pyrroline-5-carboxylate <=> L-Glutamate 5-semialdehyde. L-Glutamate 5-semialdehyde <=> (S)-1-Pyrroline-5-carboxylate + H2O (R03314). Non-enzymatic.
3. L-Glutamate 5-semialdehyde <=> L-Glutamate. L-Glutamate 5-semialdehyde + NADP+ + H2O <=> L-Glutamate + NADPH + H+ (R13148, EC 1.2.1.88). Catalysed by RHH-type transcriptional regulator, proline utilization regulon repressor / proline dehydrogenase / delta 1-pyrroline-5-carboxylate dehydrogenase: ET471_01900.

## beta-Oxidation (module M00087, partly present)
1. Palmitoyl-CoA <=> trans-Hexadec-2-enoyl-CoA. Palmitoyl-CoA + FAD <=> trans-Hexadec-2-enoyl-CoA + FADH2 (R01279, EC 1.3.3.6). Catalysed by acyl-CoA oxidase: ET471_03980.
2. trans-Hexadec-2-enoyl-CoA <=> (S)-3-Hydroxyhexadecanoyl-CoA. Reaction R04738. No gene is listed for this step.
3. (S)-3-Hydroxyhexadecanoyl-CoA <=> 3-Oxopalmitoyl-CoA. Reaction R04737. No gene is listed for this step.
4. 3-Oxopalmitoyl-CoA <=> Tetradecanoyl-CoA + Acetyl-CoA. Tetradecanoyl-CoA + Acetyl-CoA <=> CoA + 3-Oxopalmitoyl-CoA (R03991, EC 2.3.1.16). Catalysed by acetyl-CoA acyltransferase: ET471_15270.
5. Tetradecanoyl-CoA <=> trans-Tetradec-2-enoyl-CoA. Tetradecanoyl-CoA + FAD <=> trans-Tetradec-2-enoyl-CoA + FADH2 (R03990, EC 1.3.3.6). Catalysed by acyl-CoA oxidase: ET471_03980.
6. trans-Tetradec-2-enoyl-CoA <=> (S)-3-Hydroxytetradecanoyl-CoA. Reaction R04740. No gene is listed for this step.
7. (S)-3-Hydroxytetradecanoyl-CoA <=> 3-Oxotetradecanoyl-CoA. Reaction R04739. No gene is listed for this step.
8. 3-Oxotetradecanoyl-CoA <=> Lauroyl-CoA + Acetyl-CoA. Lauroyl-CoA + Acetyl-CoA <=> CoA + 3-Oxotetradecanoyl-CoA (R03858, EC 2.3.1.16). Catalysed by acetyl-CoA acyltransferase: ET471_15270.
9. Lauroyl-CoA <=> 2-trans-Dodecenoyl-CoA. Lauroyl-CoA + FAD <=> 2-trans-Dodecenoyl-CoA + FADH2 (R03857, EC 1.3.3.6). Catalysed by acyl-CoA oxidase: ET471_03980.
10. 2-trans-Dodecenoyl-CoA <=> (S)-3-Hydroxydodecanoyl-CoA. Reaction R04170. No gene is listed for this step.
11. (S)-3-Hydroxydodecanoyl-CoA <=> 3-Oxododecanoyl-CoA. Reaction R04741. No gene is listed for this step.
12. 3-Oxododecanoyl-CoA <=> Decanoyl-CoA + Acetyl-CoA. Decanoyl-CoA + Acetyl-CoA <=> CoA + 3-Oxododecanoyl-CoA (R04742, EC 2.3.1.16). Catalysed by acetyl-CoA acyltransferase: ET471_15270.
13. Decanoyl-CoA <=> trans-Dec-2-enoyl-CoA. Decanoyl-CoA + FAD <=> trans-Dec-2-enoyl-CoA + FADH2 (R04754, EC 1.3.3.6). Catalysed by acyl-CoA oxidase: ET471_03980.
14. trans-Dec-2-enoyl-CoA <=> (S)-Hydroxydecanoyl-CoA. Reaction R04744. No gene is listed for this step.
15. (S)-Hydroxydecanoyl-CoA <=> 3-Oxodecanoyl-CoA. Reaction R04743. No gene is listed for this step.
16. 3-Oxodecanoyl-CoA <=> Octanoyl-CoA + Acetyl-CoA. Octanoyl-CoA + Acetyl-CoA <=> CoA + 3-Oxodecanoyl-CoA (R03778, EC 2.3.1.16). Catalysed by acetyl-CoA acyltransferase: ET471_15270.
17. Octanoyl-CoA <=> trans-Oct-2-enoyl-CoA. Octanoyl-CoA + FAD <=> trans-Oct-2-enoyl-CoA + FADH2 (R03777, EC 1.3.3.6). Catalysed by acyl-CoA oxidase: ET471_03980.
18. trans-Oct-2-enoyl-CoA <=> (S)-3-Hydroxyoctanoyl-CoA. Reaction R04746. No gene is listed for this step.
19. (S)-3-Hydroxyoctanoyl-CoA <=> 3-Oxooctanoyl-CoA. Reaction R04745. No gene is listed for this step.
20. 3-Oxooctanoyl-CoA <=> Hexanoyl-CoA + Acetyl-CoA. Hexanoyl-CoA + Acetyl-CoA <=> CoA + 3-Oxooctanoyl-CoA (R04747, EC 2.3.1.16). Catalysed by acetyl-CoA acyltransferase: ET471_15270.
21. Hexanoyl-CoA <=> trans-Hex-2-enoyl-CoA. Hexanoyl-CoA + FAD <=> trans-Hex-2-enoyl-CoA + FADH2 (R04751, EC 1.3.3.6). Catalysed by acyl-CoA oxidase: ET471_03980.
22. trans-Hex-2-enoyl-CoA <=> (S)-Hydroxyhexanoyl-CoA. Reaction R04749. No gene is listed for this step.
23. (S)-Hydroxyhexanoyl-CoA <=> 3-Oxohexanoyl-CoA. Reaction R04748. No gene is listed for this step.
24. 3-Oxohexanoyl-CoA <=> Butanoyl-CoA + Acetyl-CoA. Acetyl-CoA + Butanoyl-CoA <=> CoA + 3-Oxohexanoyl-CoA (R01177, EC 2.3.1.16, 2.3.1.9). Catalysed by acetyl-CoA C-acetyltransferase: ET471_03990, ET471_13680; acetyl-CoA acyltransferase: ET471_15270.
25. Butanoyl-CoA <=> Crotonoyl-CoA. Butanoyl-CoA + FAD <=> FADH2 + Crotonoyl-CoA (R01175, EC 1.3.3.6). Catalysed by acyl-CoA oxidase: ET471_03980.
26. Crotonoyl-CoA <=> (S)-3-Hydroxybutanoyl-CoA. (S)-3-Hydroxybutanoyl-CoA <=> Crotonoyl-CoA + H2O (R03026, EC 4.2.1.150). Catalysed by short-chain-enoyl-CoA hydratase: ET471_16185.
27. (S)-3-Hydroxybutanoyl-CoA <=> Acetoacetyl-CoA. Reaction R01975. No gene is listed for this step.
28. Acetoacetyl-CoA <=> Acetyl-CoA. 2 Acetyl-CoA <=> CoA + Acetoacetyl-CoA (R00238, EC 2.3.1.16, 2.3.1.9). Catalysed by acetyl-CoA C-acetyltransferase: ET471_03990, ET471_13680; acetyl-CoA acyltransferase: ET471_15270.

## Tetrahydrofolate biosynthesis, GTP => THF (module M00126, partly present)
1. GTP <=> Formamidopyrimidine nucleoside triphosphate. GTP + H2O <=> Formamidopyrimidine nucleoside triphosphate (R00428, EC 3.5.4.16). Catalysed by GTP cyclohydrolase IA: folE (ET471_03340).
2. Formamidopyrimidine nucleoside triphosphate <=> 2,5-Diaminopyrimidine nucleoside triphosphate. Formamidopyrimidine nucleoside triphosphate + H2O <=> 2,5-Diaminopyrimidine nucleoside triphosphate + Formate (R05046, EC 3.5.4.16). Catalysed by GTP cyclohydrolase IA: folE.
3. 2,5-Diaminopyrimidine nucleoside triphosphate <=> 2,5-Diamino-6-(5'-triphosphoryl-3',4'-trihydroxy-2'-oxopentyl)-amino-4-oxopyrimidine (R05048, EC 3.5.4.16). Catalysed by GTP cyclohydrolase IA: folE.
4. 2,5-Diamino-6-(5'-triphosphoryl-3',4'-trihydroxy-2'-oxopentyl)-amino-4-oxopyrimidine <=> 7,8-Dihydroneopterin 3'-triphosphate. 7,8-Dihydroneopterin 3'-triphosphate + H2O <=> 2,5-Diamino-6-(5'-triphosphoryl-3',4'-trihydroxy-2'-oxopentyl)-amino-4-oxopyrimidine (R04639, EC 3.5.4.16). Catalysed by GTP cyclohydrolase IA: folE.
5. 7,8-Dihydroneopterin 3'-triphosphate <=> Dihydroneopterin phosphate. 7,8-Dihydroneopterin 3'-triphosphate + H2O <=> Dihydroneopterin phosphate + Diphosphate (R04638, EC 3.6.1.67). Catalysed by dihydroneopterin triphosphate diphosphatase: ET471_02555.
6. Dihydroneopterin phosphate <=> 7,8-Dihydroneopterin. Reaction R04621. No gene is listed for this step.
7. 7,8-Dihydroneopterin <=> 6-(Hydroxymethyl)-7,8-dihydropterin. 7,8-Dihydroneopterin <=> Glycolaldehyde + 6-(Hydroxymethyl)-7,8-dihydropterin (R03504, EC 4.1.2.25). Catalysed by dihydroneopterin aldolase / 2-amino-4-hydroxy-6-hydroxymethyldihydropteridine diphosphokinase: folK (ET471_03330).
8. 6-(Hydroxymethyl)-7,8-dihydropterin <=> 6-Hydroxymethyl-7,8-dihydropterin diphosphate. ATP + 6-(Hydroxymethyl)-7,8-dihydropterin <=> AMP + 6-Hydroxymethyl-7,8-dihydropterin diphosphate (R03503, EC 2.7.6.3). Catalysed by dihydroneopterin aldolase / 2-amino-4-hydroxy-6-hydroxymethyldihydropteridine diphosphokinase: folK.
9. From the product of step 7: 6-(Hydroxymethyl)-7,8-dihydropterin <=> Dihydropteroate. Reaction R03066. No gene is listed for this step.
10. From the product of step 8: 6-Hydroxymethyl-7,8-dihydropterin diphosphate <=> Dihydropteroate. Reaction R03067. No gene is listed for this step.
11. Dihydropteroate <=> Dihydrofolate. ATP + Dihydropteroate + L-Glutamate <=> ADP + Orthophosphate + Dihydrofolate (R02237, EC 6.3.2.12, 6.3.2.17). Catalysed by dihydrofolate synthase / folylpolyglutamate synthase: ET471_11220.
12. Dihydrofolate <=> Tetrahydrofolate. Tetrahydrofolate + NAD+ <=> Dihydrofolate + NADH + H+ (R00936, EC 1.5.1.3). Catalysed by dihydrofolate reductase: ET471_02920. Alternatively: Tetrahydrofolate + NADP+ <=> Dihydrofolate + NADPH + H+ (R00939, EC 1.5.1.3). Catalysed by dihydrofolate reductase: ET471_02920.

## De novo purine biosynthesis, PRPP + glutamine => IMP (module M00048, partly present)
1. 5-Phospho-alpha-D-ribose 1-diphosphate + L-Glutamine <=> 5-Phosphoribosylamine. 5-Phosphoribosylamine + Diphosphate + L-Glutamate <=> L-Glutamine + 5-Phospho-alpha-D-ribose 1-diphosphate + H2O (R01072, EC 2.4.2.14). Catalysed by amidophosphoribosyltransferase: ET471_03790.
2. 5-Phosphoribosylamine <=> 5'-Phosphoribosylglycinamide. ATP + 5-Phosphoribosylamine + Glycine <=> ADP + Orthophosphate + 5'-Phosphoribosylglycinamide (R04144, EC 6.3.4.13). Catalysed by phosphoribosylamine---glycine ligase: purD (ET471_04100).
3. 5'-Phosphoribosylglycinamide <=> 5'-Phosphoribosyl-N-formylglycinamide. 10-Formyltetrahydrofolate + 5'-Phosphoribosylglycinamide <=> Tetrahydrofolate + 5'-Phosphoribosyl-N-formylglycinamide (R04325, EC 2.1.2.2). Catalysed by phosphoribosylglycinamide formyltransferase 1: ET471_09135. Alternatively: Formate + ATP + 5'-Phosphoribosylglycinamide <=> ADP + Orthophosphate + 5'-Phosphoribosyl-N-formylglycinamide (R06974, EC 6.3.1.21). Catalysed by phosphoribosylglycinamide formyltransferase 2: ET471_04135.
4. 5'-Phosphoribosyl-N-formylglycinamide <=> 2-(Formamido)-N1-(5'-phosphoribosyl)acetamidine. ATP + 5'-Phosphoribosyl-N-formylglycinamide + L-Glutamine + H2O <=> ADP + Orthophosphate + 2-(Formamido)-N1-(5'-phosphoribosyl)acetamidine + L-Glutamate (R04463, EC 6.3.5.3). Catalysed by phosphoribosylformylglycinamidine synthase subunit PurS: purS (ET471_04065); phosphoribosylformylglycinamidine synthase subunit PurQ / glutaminase: purQ (ET471_04060); phosphoribosylformylglycinamidine synthase subunit PurL: purL (ET471_03960).
5. 2-(Formamido)-N1-(5'-phosphoribosyl)acetamidine <=> Aminoimidazole ribotide. ATP + 2-(Formamido)-N1-(5'-phosphoribosyl)acetamidine <=> ADP + Orthophosphate + Aminoimidazole ribotide (R04208, EC 6.3.3.1). Catalysed by phosphoribosylformylglycinamidine cyclo-ligase: ET471_03785.
6. Aminoimidazole ribotide <=> 5-Carboxyamino-1-(5-phospho-D-ribosyl)imidazole. ATP + Aminoimidazole ribotide + HCO3- <=> ADP + Orthophosphate + 5-Carboxyamino-1-(5-phospho-D-ribosyl)imidazole (R07404, EC 6.3.4.18). Catalysed by 5-(carboxyamino)imidazole ribonucleotide synthase: ET471_01800.
7. 5-Carboxyamino-1-(5-phospho-D-ribosyl)imidazole <=> 1-(5-Phospho-D-ribosyl)-5-amino-4-imidazolecarboxylate (R07405, EC 5.4.99.18). Catalysed by 5-(carboxyamino)imidazole ribonucleotide mutase: purE (ET471_01795).
8. 1-(5-Phospho-D-ribosyl)-5-amino-4-imidazolecarboxylate <=> 1-(5'-Phosphoribosyl)-5-amino-4-(N-succinocarboxamide)-imidazole. ATP + 1-(5-Phospho-D-ribosyl)-5-amino-4-imidazolecarboxylate + L-Aspartate <=> ADP + Orthophosphate + 1-(5'-Phosphoribosyl)-5-amino-4-(N-succinocarboxamide)-imidazole (R04591, EC 6.3.2.6). Catalysed by phosphoribosylaminoimidazole-succinocarboxamide synthase: ET471_04095.
9. 1-(5'-Phosphoribosyl)-5-amino-4-(N-succinocarboxamide)-imidazole <=> 1-(5'-Phosphoribosyl)-5-amino-4-imidazolecarboxamide. 1-(5'-Phosphoribosyl)-5-amino-4-(N-succinocarboxamide)-imidazole <=> Fumarate + 1-(5'-Phosphoribosyl)-5-amino-4-imidazolecarboxamide (R04559, EC 4.3.2.2). Catalysed by adenylosuccinate lyase: ET471_04440.
10. 1-(5'-Phosphoribosyl)-5-amino-4-imidazolecarboxamide <=> 1-(5'-Phosphoribosyl)-5-formamido-4-imidazolecarboxamide. Reaction R04560 or R06975. No gene is listed for this step.
11. 1-(5'-Phosphoribosyl)-5-formamido-4-imidazolecarboxamide <=> IMP. Reaction R01127. No gene is listed for this step.

## Gluconeogenesis, oxaloacetate => fructose-6P (module M00003, partly present)
1. Oxaloacetate <=> Phosphoenolpyruvate. GTP + Oxaloacetate <=> GDP + Phosphoenolpyruvate + CO2 (R00431, EC 4.1.1.32). Catalysed by phosphoenolpyruvate carboxykinase (GTP): ET471_07415. Alternatively: ITP + Oxaloacetate <=> IDP + Phosphoenolpyruvate + CO2 (R00726, EC 4.1.1.32). Catalysed by phosphoenolpyruvate carboxykinase (GTP): ET471_07415.
2. Phosphoenolpyruvate <=> 2-Phospho-D-glycerate. Reaction R00658 (ET471_02200), as in step 9 of module M00001.
3. 2-Phospho-D-glycerate <=> 3-Phospho-D-glycerate. Reaction R01518 (ET471_03290), as in step 8 of module M00001.
4. 3-Phospho-D-glycerate <=> 3-Phospho-D-glyceroyl phosphate. Reaction R01512 (ET471_13465), as in step 7 of module M00001.
5. 3-Phospho-D-glyceroyl phosphate <=> D-Glyceraldehyde 3-phosphate. Reaction R01061 (gap), as in step 6 of module M00001.
6. D-Glyceraldehyde 3-phosphate <=> Glycerone phosphate. Reaction R01015 (ET471_13470), as in step 5 of module M00001.
7. Glycerone phosphate + D-Glyceraldehyde 3-phosphate <=> D-Fructose 1,6-bisphosphate. Reaction R01068 (fbaA, ET471_05665), as in step 4 of module M00001.
8. D-Fructose 1,6-bisphosphate <=> D-Fructose 6-phosphate. Reaction R00762. No gene is listed for this step.

## Heme biosynthesis, plants and bacteria, glutamate => heme (module M00121, partly present)
1. L-Glutamate <=> L-Glutamyl-tRNA(Glu). tRNA(Glu) + L-Glutamate + ATP <=> L-Glutamyl-tRNA(Glu) + Diphosphate + AMP (R05578, EC 6.1.1.17). Catalysed by glutamyl-tRNA synthetase: ET471_00265.
2. L-Glutamyl-tRNA(Glu) <=> (S)-4-Amino-5-oxopentanoate. L-Glutamyl-tRNA(Glu) + NADPH + H+ <=> (S)-4-Amino-5-oxopentanoate + tRNA(Glu) + NADP+ (R04109, EC 1.2.1.70). Catalysed by glutamyl-tRNA reductase: ET471_04555.
3. (S)-4-Amino-5-oxopentanoate <=> 5-Aminolevulinate. 5-Aminolevulinate <=> (S)-4-Amino-5-oxopentanoate (R02272, EC 5.4.3.8). Catalysed by glutamate-1-semialdehyde 2,1-aminomutase: hemL (ET471_04590).
4. 5-Aminolevulinate <=> Porphobilinogen. 2 5-Aminolevulinate <=> Porphobilinogen + 2 H2O (R00036, EC 4.2.1.24). Catalysed by porphobilinogen synthase: hemB (ET471_04585).
5. Porphobilinogen <=> Hydroxymethylbilane. Reaction R00084. No gene is listed for this step.
6. Hydroxymethylbilane <=> Uroporphyrinogen III. Hydroxymethylbilane <=> Uroporphyrinogen III + H2O (R03165, EC 4.2.1.75). Catalysed by uroporphyrinogen-III synthase: ET471_04580, ET471_13970.
7. Uroporphyrinogen III <=> Coproporphyrinogen III. Uroporphyrinogen III <=> Coproporphyrinogen III + 4 CO2 (R03197, EC 4.1.1.37). Catalysed by uroporphyrinogen decarboxylase: hemE (ET471_04560).
8. Coproporphyrinogen III <=> Protoporphyrinogen IX. Reaction R03220 or R06895. No gene is listed for this step.
9. Protoporphyrinogen IX <=> Protoporphyrin. Protoporphyrinogen IX + 3 Oxygen <=> Protoporphyrin + 3 Hydrogen peroxide (R03222, EC 1.3.3.4). Catalysed by protoporphyrinogen/coproporphyrinogen III oxidase: ET471_04565.
10. Protoporphyrin <=> Heme. Protoporphyrin + Fe2+ <=> Heme + 2 H+ (R00310, EC 4.98.1.1). Catalysed by protoporphyrin/coproporphyrin ferrochelatase: ET471_01925.

## C5 isoprenoid biosynthesis, non-mevalonate pathway (module M00096, partly present)
1. D-Glyceraldehyde 3-phosphate + Pyruvate <=> 1-Deoxy-D-xylulose 5-phosphate. Pyruvate + D-Glyceraldehyde 3-phosphate <=> 1-Deoxy-D-xylulose 5-phosphate + CO2 (R05636, EC 2.2.1.7). Catalysed by 1-deoxy-D-xylulose-5-phosphate synthase: dxs (ET471_15295).
2. 1-Deoxy-D-xylulose 5-phosphate <=> 2-C-Methyl-D-erythritol 4-phosphate. 2-C-Methyl-D-erythritol 4-phosphate + NADP+ <=> 1-Deoxy-D-xylulose 5-phosphate + NADPH + H+ (R05688, EC 1.1.1.267). Catalysed by 1-deoxy-D-xylulose-5-phosphate reductoisomerase: ET471_11420.
3. 2-C-Methyl-D-erythritol 4-phosphate <=> 4-(Cytidine 5'-diphospho)-2-C-methyl-D-erythritol. 2-C-Methyl-D-erythritol 4-phosphate + CTP <=> 4-(Cytidine 5'-diphospho)-2-C-methyl-D-erythritol + Diphosphate (R05633, EC 2.7.7.60). Catalysed by 2-C-methyl-D-erythritol 4-phosphate cytidylyltransferase: ET471_03220.
4. 4-(Cytidine 5'-diphospho)-2-C-methyl-D-erythritol <=> 2-Phospho-4-(cytidine 5'-diphospho)-2-C-methyl-D-erythritol. 4-(Cytidine 5'-diphospho)-2-C-methyl-D-erythritol + ATP <=> 2-Phospho-4-(cytidine 5'-diphospho)-2-C-methyl-D-erythritol + ADP (R05634, EC 2.7.1.148). Catalysed by 4-diphosphocytidyl-2-C-methyl-D-erythritol kinase: ET471_02490.
5. 2-Phospho-4-(cytidine 5'-diphospho)-2-C-methyl-D-erythritol <=> 2-C-Methyl-D-erythritol 2,4-cyclodiphosphate. 2-Phospho-4-(cytidine 5'-diphospho)-2-C-methyl-D-erythritol <=> 2-C-Methyl-D-erythritol 2,4-cyclodiphosphate + CMP (R05637, EC 4.6.1.12). Catalysed by 2-C-methyl-D-erythritol 2,4-cyclodiphosphate synthase: ET471_03215.
6. 2-C-Methyl-D-erythritol 2,4-cyclodiphosphate <=> 1-Hydroxy-2-methyl-2-butenyl 4-diphosphate. 2-C-Methyl-D-erythritol 2,4-cyclodiphosphate + 2 Reduced ferredoxin <=> 1-Hydroxy-2-methyl-2-butenyl 4-diphosphate + H2O + 2 Oxidized ferredoxin (R08689, EC 1.17.7.1). Catalysed by (E)-4-hydroxy-3-methylbut-2-enyl-diphosphate synthase: ET471_11450. Alternatively: 1-Hydroxy-2-methyl-2-butenyl 4-diphosphate + H2O + Oxidized flavodoxin <=> 2-C-Methyl-D-erythritol 2,4-cyclodiphosphate + Reduced flavodoxin (R10859, EC 1.17.7.3). Catalysed by (E)-4-hydroxy-3-methylbut-2-enyl-diphosphate synthase: ET471_11450.
7. 1-Hydroxy-2-methyl-2-butenyl 4-diphosphate <=> Isopentenyl diphosphate. 1-Hydroxy-2-methyl-2-butenyl 4-diphosphate + 2 Reduced ferredoxin + 2 H+ <=> Isopentenyl diphosphate + 2 Oxidized ferredoxin + H2O (R05884, EC 1.17.7.4). Catalysed by 4-hydroxy-3-methylbut-2-en-1-yl diphosphate reductase: ET471_09875.
8. Isopentenyl diphosphate <=> Dimethylallyl diphosphate. Reaction R01123. No gene is listed for this step.

## Heme biosynthesis, bacteria, glutamyl-tRNA => coproporphyrin III => heme (module M00926, partly present)
1. L-Glutamyl-tRNA(Glu) <=> (S)-4-Amino-5-oxopentanoate. Reaction R04109 (ET471_04555), as in step 2 of module M00121.
2. (S)-4-Amino-5-oxopentanoate <=> 5-Aminolevulinate. Reaction R02272 (hemL), as in step 3 of module M00121.
3. 5-Aminolevulinate <=> Porphobilinogen. Reaction R00036 (hemB), as in step 4 of module M00121.
4. Porphobilinogen <=> Hydroxymethylbilane. Reaction R00084. No gene is listed for this step.
5. Hydroxymethylbilane <=> Uroporphyrinogen III. Reaction R03165 (ET471_04580, ET471_13970), as in step 6 of module M00121.
6. Uroporphyrinogen III <=> Coproporphyrinogen III. Reaction R03197 (hemE), as in step 7 of module M00121.
7. Coproporphyrinogen III <=> Coproporphyrin III. Coproporphyrinogen III + 3 Oxygen <=> Coproporphyrin III + 3 Hydrogen peroxide (R04178, EC 1.3.3.15). Catalysed by protoporphyrinogen/coproporphyrinogen III oxidase: ET471_04565.
8. Coproporphyrin III <=> Fe-coproporphyrin III. Fe-coproporphyrin III + 2 H+ <=> Coproporphyrin III + Fe2+ (R11329, EC 4.99.1.9). Catalysed by protoporphyrin/coproporphyrin ferrochelatase: ET471_01925.
9. Fe-coproporphyrin III <=> Heme. Fe-coproporphyrin III + 2 Hydrogen peroxide <=> Heme + 2 CO2 + 4 H2O (R11522, EC 1.3.98.5). Catalysed by hydrogen peroxide-dependent heme synthase: ET471_01920.

## Menaquinone biosynthesis, chorismate (+ polyprenyl-PP) => menaquinol (module M00116, partly present)
1. Chorismate <=> Isochorismate (R01717, EC 5.4.4.2). Catalysed by isochorismate synthase: ET471_15555; menaquinone-specific isochorismate synthase: ET471_07725.
2. Isochorismate <=> 2-Succinyl-5-enolpyruvyl-6-hydroxy-3-cyclohexene-1-carboxylate. Isochorismate + 2-Oxoglutarate <=> 2-Succinyl-5-enolpyruvyl-6-hydroxy-3-cyclohexene-1-carboxylate + CO2 (R08165, EC 2.2.1.9). Catalysed by 2-succinyl-5-enolpyruvyl-6-hydroxy-3-cyclohexene-1-carboxylate synthase: menD (ET471_07685).
3. 2-Succinyl-5-enolpyruvyl-6-hydroxy-3-cyclohexene-1-carboxylate <=> (1R,6R)-6-Hydroxy-2-succinylcyclohexa-2,4-diene-1-carboxylate. Reaction R08166. No gene is listed for this step.
4. (1R,6R)-6-Hydroxy-2-succinylcyclohexa-2,4-diene-1-carboxylate <=> 2-Succinylbenzoate. 2-Succinylbenzoate + H2O <=> (1R,6R)-6-Hydroxy-2-succinylcyclohexa-2,4-diene-1-carboxylate (R04031, EC 4.2.1.113). Catalysed by o-succinylbenzoate synthase: ET471_07680.
5. 2-Succinylbenzoate <=> 2-Succinylbenzoyl-CoA. ATP + 2-Succinylbenzoate + CoA <=> AMP + Diphosphate + 2-Succinylbenzoyl-CoA (R04030, EC 6.2.1.26). Catalysed by o-succinylbenzoate---CoA ligase: ET471_07665.
6. 2-Succinylbenzoyl-CoA <=> 1,4-Dihydroxy-2-naphthoyl-CoA. 2-Succinylbenzoyl-CoA <=> 1,4-Dihydroxy-2-naphthoyl-CoA + H2O (R07263, EC 4.1.3.36). Catalysed by naphthoate synthase: ET471_07675.
7. 1,4-Dihydroxy-2-naphthoyl-CoA <=> 1,4-Dihydroxy-2-naphthoate. Reaction R07262. No gene is listed for this step.
8. 1,4-Dihydroxy-2-naphthoate + all-trans-Polyprenyl diphosphate <=> Demethylmenaquinol. all-trans-Polyprenyl diphosphate + 1,4-Dihydroxy-2-naphthoate <=> Demethylmenaquinol + Diphosphate + CO2 (R10757, EC 2.5.1.74). Catalysed by 1,4-dihydroxy-2-naphthoate polyprenyltransferase: ET471_07660.
9. Demethylmenaquinol <=> Menaquinol. Demethylmenaquinol + S-Adenosyl-L-methionine <=> Menaquinol + S-Adenosyl-L-homocysteine (R09736, EC 2.1.1.163). Catalysed by demethylmenaquinone methyltransferase / 2-methoxy-6-polyprenyl-1,4-benzoquinol methylase: ET471_07730.

## Shikimate pathway, phosphoenolpyruvate + erythrose-4P => chorismate (module M00022, partly present)
1. Phosphoenolpyruvate + D-Erythrose 4-phosphate <=> 2-Dehydro-3-deoxy-D-arabino-heptonate 7-phosphate. Phosphoenolpyruvate + D-Erythrose 4-phosphate + H2O <=> 2-Dehydro-3-deoxy-D-arabino-heptonate 7-phosphate + Orthophosphate (R01826, EC 2.5.1.54). Catalysed by 3-deoxy-7-phosphoheptulonate synthase: ET471_03675, ET471_15765.
2. 2-Dehydro-3-deoxy-D-arabino-heptonate 7-phosphate <=> 3-Dehydroquinate. 2-Dehydro-3-deoxy-D-arabino-heptonate 7-phosphate <=> 3-Dehydroquinate + Orthophosphate (R03083, EC 4.2.3.4). Catalysed by 3-dehydroquinate synthase: ET471_14530.
3. 3-Dehydroquinate <=> 3-Dehydroshikimate. 3-Dehydroquinate <=> 3-Dehydroshikimate + H2O (R03084, EC 4.2.1.10). Catalysed by 3-dehydroquinate dehydratase II: ET471_14495.
4. 3-Dehydroshikimate <=> Shikimate. Reaction R02413. No gene is listed for this step.
5. Shikimate <=> Shikimate 3-phosphate. ATP + Shikimate <=> ADP + Shikimate 3-phosphate (R02412, EC 2.7.1.71). Catalysed by shikimate kinase: ET471_14535.
6. Shikimate 3-phosphate <=> 5-O-(1-Carboxyvinyl)-3-phosphoshikimate. Phosphoenolpyruvate + Shikimate 3-phosphate <=> Orthophosphate + 5-O-(1-Carboxyvinyl)-3-phosphoshikimate (R03460, EC 2.5.1.19). Catalysed by 3-phosphoshikimate 1-carboxyvinyltransferase: aroA (ET471_01340).
7. 5-O-(1-Carboxyvinyl)-3-phosphoshikimate <=> Chorismate. 5-O-(1-Carboxyvinyl)-3-phosphoshikimate <=> Chorismate + Orthophosphate (R01714, EC 4.2.3.5). Catalysed by chorismate synthase: ET471_14540.

## Tryptophan biosynthesis, chorismate => tryptophan (module M00023, partly present)
1. Chorismate <=> Anthranilate. Chorismate + Ammonia <=> Anthranilate + Pyruvate + H2O (R00985, EC 4.1.3.27). Catalysed by anthranilate synthase component I: ET471_13250. Alternatively: Chorismate + L-Glutamine <=> Anthranilate + Pyruvate + L-Glutamate (R00986, EC 4.1.3.27). Catalysed by anthranilate synthase component I: ET471_13250.
2. Anthranilate <=> N-(5-Phospho-D-ribosyl)anthranilate. N-(5-Phospho-D-ribosyl)anthranilate + Diphosphate <=> Anthranilate + 5-Phospho-alpha-D-ribose 1-diphosphate (R01073, EC 2.4.2.18). Catalysed by anthranilate phosphoribosyltransferase: trpD (ET471_15805).
3. N-(5-Phospho-D-ribosyl)anthranilate <=> 1-(2-Carboxyphenylamino)-1-deoxy-D-ribulose 5-phosphate (R03509, EC 5.3.1.24). Catalysed by phosphoribosyl isomerase A: priA.
